One subsystem of AGORA2 Campylobacter jejuni subsp jejuni 2008 894, a genome-scale metabolic model of Campylobacter jejuni subsp jejuni 2008 894, version 2.01: 7 reactions and 11 genes.

1. 3, 4-Dihydroxyphenylethyleneglycol:NAD+ Oxidoreductase, EC 1.1.1.1
   3,4-Dihydroxymandelaldehyde + H+ + NADH ⇌ 3,4-Dihydroxyphenylethyleneglycol + NAD+  (cytosol)
   Genes: CJE146_RS02580 or WP_002878272.1

2. Arogenate dehydrogenase (NAD+), EC 1.3.1.43
   L-Arogenate + NAD+ ⇌ CO2 + NADH + L-tyrosine  (cytosol)
   Genes: 889251.3.1602_24.peg

3. 2-iminoacetate synthase
   S-Adenosyl-L-methionine + NADPH + L-tyrosine ⇌ 5-Deoxyadenosine + H+ + Iminoglycine + L-methionine + NADP+ + p-Cresol  (cytosol)
   Genes: 889251.3.412.peg

4. Tyrosine Transaminase, EC 2.6.1.1, 2.6.1.5, 2.6.1.57, 2.6.1.9
   2-Oxoglutarate + L-tyrosine ⇌ 3-(4-hydroxyphenyl)pyruvate + L-glutamate  (cytosol)
   Genes: 889251.3.1069_17_20.peg or 889251.3.1069_17_20.peg or 889251.3.1328_21.peg or 889251.3.1452_21.peg

5. prephenate dehydrogenase, EC 1.3.1.12
   NAD+ + Prephenate → 3-(4-hydroxyphenyl)pyruvate + CO2 + NADH  (cytosol)
   Genes: 889251.3.1602_24.peg

6. PrephenateNADP+ oxidoreductase(decarboxylating), EC 1.3.1.13
   NADP+ + Prephenate → 3-(4-hydroxyphenyl)pyruvate + CO2 + NADPH  (cytosol)
   Genes: CJE146_RS00455 or WP_002851653.1

7. ATP:[protein]-L-tyrosine O-phosphotransferase (receptor-type)
   ATP + H+ + Protein tyrosine ⇌ Protein Tyrosine Phosphate + ADP  (cytosol)
   Genes: WP_002876003.1 or WP_002893054.1

Subsystem: Tyrosine metabolism